One subsystem of iSB1139_COBRA (jccvila/Estrelaetal2021_FunctionalAttractors), a genome-scale metabolic model of an organism or community that the file does not name: 24 reactions and 26 genes.

- 1-kestotriose + sucrose <-> 1,6-kestotetraose + beta-D-glucose in the cytoplasm. levansucrase (EC 2.4.1.10), encoded by 1_PFLU2294.
- 2 sucrose <-> 6-kestotriose + beta-D-glucose in the cytoplasm. levansucrase (EC 2.4.1.10), encoded by 1_PFLU2294.
- DIMBOA-Glc + H2O <-> beta-D-glucose + DIMBOA in the cytoplasm. putative beta-glucosidase__periplasmic beta-glucosidase precursor (EC 3.2.1.21), encoded by (1_PFLU4082) or (1_PFLU1399).
- H2O + trehalose 6-phosphate <-> beta-D-glucose + beta-D-glucose-6-phosphate in the cytoplasm. trehalose-6-phosphate hydrolase (EC 3.2.1.93), encoded by 1_PFLU5039.
- 2-dehydro-3-deoxy-D-gluconate + ATP <-> 2-keto-3-deoxy-6-phospho-gluconate + ADP in the cytoplasm. 2-dehydro-3-deoxygluconokinase (EC 2.7.1.45), encoded by 1_PFLU2624.
- ATP + D-ribose-5-phosphate <-> 5-phosphoribosyl 1-pyrophosphate + AMP in the cytoplasm. ribose-phosphate pyrophosphokinase (EC 2.7.6.1), encoded by 1_PFLU0732.
- ATP + glycerate -> 2-phosphoglycerate + ADP in the cytoplasm. glycerate kinase (EC 2.7.1.-), encoded by 1_PFLU3004.
- beta-D-galactose <-> alpha-D-galactose in the cytoplasm. putative aldose 1-epimerase__putative aldose 1-epimerase (EC 5.1.3.3), encoded by (1_PFLU2375) or (1_PFLU6051).
- D-galactarate <-> 5-keto-4-deoxy-D-glucarate + H2O in the cytoplasm. D-galactarate dehydratase (EC 4.2.1.42), encoded by 1_PFLU0852.
- 5-keto-4-deoxy-D-glucarate <-> pyruvate + tartronate semialdehyde in the cytoplasm. alpha;-dehydro-beta;-deoxy-D-glucarate aldolase, encoded by 1_PFLU3276.
- D-glucarate <-> 5-keto-4-deoxy-D-glucarate + H2O in the cytoplasm. putative glucarate dehydratase__putative glucarate dehydratase__glucarate dehydratase (EC 4.2.1.40), encoded by (1_PFLU2284) or (1_PFLU2289) or (1_PFLU4261).
- D-galactonate [extracellular] + H+ [extracellular] -> D-galactonate [cytoplasm] + H+ [cytoplasm]. D-galactonate transporter, encoded by 1_PFLU0033.
- D-glucarate [extracellular] + H+ [extracellular] -> D-glucarate [cytoplasm] + H+ [cytoplasm]. Glucarate permease, encoded by 1_PFLU0851.
- D-sorbitol + NAD+ <-> D-fructose + H+ + NADH in the cytoplasm. sorbitol dehydrogenase (EC 1.1.1.14), encoded by 1_PFLU2474.
- mannitol + NAD+ <-> D-fructose + H+ + NADH in the cytoplasm. putative mannitol 2-dehydrogenase (EC 1.1.1.67), encoded by 1_PFLU2741.
- D-xylose <-> D-xylulose in the cytoplasm. xylose isomerase (EC 5.3.1.5), encoded by 1_PFLU2301.
- ATP + D-xylulose -> ADP + D-xylulose-5-phosphate in the cytoplasm. xylulose kinase (EC 2.7.1.17), encoded by 1_PFLU2740.
- ethylene glycol + NAD+ <-> glycolaldehyde + H+ + NADH in the cytoplasm. glycolaldehyde reductase, encoded by 1_PFLU1412.
- formamide + H2O -> ammonia + formate in the cytoplasm. formamidase (EC 3.5.1.49), encoded by 1_PFLU2534.
- L-iditol + NAD+ <-> H+ + NADH + sorbose in the cytoplasm. sorbitol dehydrogenase (EC 1.1.1.14), encoded by 1_PFLU2474.
- H2O + N-acetyl-D-glucosamine-6-phosphate -> acetate + D-glucosamine-6-phosphate in the cytoplasm. putative N-acetylglucosamine-6-phosphate deacetylase (EC 3.5.1.25), encoded by 1_PFLU5025.
- ATP + L-aspartate + O-ureidohomoserine -> AMP + canavaninosuccinate + diphosphate in the cytoplasm. argininosuccinate synthase (EC 6.3.4.5), encoded by 1_PFLU1156.
- canavaninosuccinate -> canavanine + fumarate in the cytoplasm. argininosuccinate lyase (EC 4.3.2.1), encoded by 1_PFLU5936.
- canavanine + H2O <-> L-canaline + urea in the cytoplasm. putative arginase (EC 3.5.3.1), encoded by 1_PFLU3261.

Subsystem: Alternate Carbon Metabolism